Valine, leucine and isoleucine degradation in Pseudomonas putida KT2440
Subsystem of iJN1463_naringenin_mod (SBGlab/introduccion_a_FLYCOP), a genome-scale metabolic model of Pseudomonas putida KT2440. It holds 10 reactions and 7 genes.
The model file names no subsystems; reactions are grouped by the subsystem or pathway that their identifiers have in BiGG, VMH, KEGG or MetaCyc, so a group may be only a fragment of its pathway.

reaction | equation | compartment | EC | gene rule | PMID
MCCC: Methylcrotonoyl-CoA carboxylase | 3-Methylbut-2-enoyl-CoA + ATP + Bicarbonate -> 3-Methylglutaconyl-CoA + ADP + H+ + Phosphate | cytosol | 6.4.1.4 | PP_4065 and PP_4067 | -
MGCH: Methylglutaconyl-CoA hydratase | 3-Methylglutaconyl-CoA + H2O -> Hydroxymethylglutaryl CoA | cytosol | 4.2.1.18 | PP_4066 | -
OIVD1r: 2-oxoisovalerate dehydrogenase (acylating; 4-methyl-2-oxopentaoate) | 4-Methyl-2-oxopentanoate + Coenzyme A + Nicotinamide adenine dinucleotide <-> CO2 + Isovaleryl-CoA + Nicotinamide adenine dinucleotide - reduced | cytosol | 1.2.1, 1.2.1.25 | PP_4401 and PP_4402 and PP_4403 and PP_4404 | -
OIVD2: 2-oxoisovalerate dehydrogenase (acylating; 3-methyl-2-oxobutanoate) | 3-Methyl-2-oxobutanoate + Coenzyme A + Nicotinamide adenine dinucleotide -> CO2 + Isobutyryl-CoA + Nicotinamide adenine dinucleotide - reduced | cytosol | 1.2.1.25 | PP_4401 and PP_4402 and PP_4403 and PP_4404 | -
OIVD3: 2-oxoisovalerate dehydrogenase (acylating; 3-methyl-2-oxopentanoate) | (S)-3-Methyl-2-oxopentanoate + Coenzyme A + Nicotinamide adenine dinucleotide -> 2-Methylbutanoyl-CoA + CO2 + Nicotinamide adenine dinucleotide - reduced | cytosol | 1.2.1, 1.2.1.25 | PP_4401 and PP_4402 and PP_4403 and PP_4404 | -
ACOADH1: 2-oxoisovalerate dehydrogenase (acylating; 3-methyl-2-oxopentanoate) | 2-Methylbutanoyl-CoA + Flavin adenine dinucleotide oxidized -> Trans-2-Methylbut-2-enoyl-CoA + Flavin adenine dinucleotide reduced | cytosol | 1.3.99.3 | - | -
ECOAH9ir: 2 Methylprop 2 enoyl CoA  2 Methylbut 2 enoyl CoA | Trans-2-Methylbut-2-enoyl-CoA + H2O -> (S)-3-Hydroxy-2-methylbutyryl-CoA | cytosol | 4.2.1.17 | - | -
HACD9: 3 hydroxyacyl CoA dehydrogenase  2 Methylacetoacetyl CoA | (S)-3-Hydroxy-2-methylbutyryl-CoA + Nicotinamide adenine dinucleotide <-> 2-Methyl-3-acetoacetyl-CoA + H+ + Nicotinamide adenine dinucleotide - reduced | cytosol | 1.1.1.178, 1.1.1.35 | - | -
MACCOAT: 2-Methylacetyl-CoA thiolase | 2-Methyl-3-acetoacetyl-CoA + Coenzyme A -> Acetyl-CoA + Propanoyl-CoA | cytosol | 2.3.1.16, 2.3.1.9 | - | -
ECOAH12: 3-hydroxyacyl-CoA dehydratase (3-hydroxyisobutyryl-CoA) (mitochondria) | 2-Methylprop-2-enoyl-CoA + H2O -> (S)-3-Hydroxyisobutyryl-CoA | cytosol | 4.2.1.17 | - | -

Genes: PP_4065, PP_4067, PP_4066, PP_4401, PP_4402, PP_4403, PP_4404